Organism: Rhizobium etli
Category: Metabolite Pathway / Metabolic
Propagated by homology from SMP0653498

## Summary
The metabolism of 1-Acyl-sn-glycero-3-phosphoethanolamine compounds represents a tightly coordinated sequence of biosynthetic and degradative processes that connect lipid metabolism with central carbon pathways such as glycolysis. The pathway typically begins with the formation of glycerol 3-phosphate, generated through the NADPH-dependent reduction of dihydroxyacetone phosphate (DHAP) by glycerol-3-phosphate dehydrogenase, linking the lipid pathway to glycolytic intermediates. This glycerol 3-phosphate then serves as a foundational scaffold for phospholipid biosynthesis. In the first acylation step, glycerol-3-phosphate acyltransferase transfers an acyl group from a corresponding acyl-CoA (such as lauroyl-, myristoyl-, or palmitoyl-CoA) to the sn-1 position, producing a lysophosphatidic acid (LysoPA) species. A second acyl chain, typically unsaturated, is added at the sn-2 position by 1-acylglycerol-3-phosphate O-acyltransferase, forming a fully acylated phosphatidic acid (PA). This PA is then activated by CDP-diglyceride synthetase using cytidine triphosphate (CTP) to yield CDP-diacylglycerol (CDP-DG), a key intermediate in the biosynthesis of phospholipids. Through the action of phosphatidylserine synthase, L-serine is incorporated to form phosphatidylserine (PS), which is subsequently decarboxylated by phosphatidylserine decarboxylase to produce phosphatidylethanolamine (PE). This PE can then undergo N-acylation of its ethanolamine headgroup, catalyzed by phospholipase A1, which transfers an additional acyl group (often saturated) from an acyl-CoA to form 1-Acyl-sn-glycero-3-phosphoethanolamine (N-acyl-PE). At this point, the N-acyl-PE molecule may function as a membrane-associated signaling or structural lipid. However, it can also be routed back into central metabolism. Glycerophosphoryl diester phosphodiesterase hydrolyzes the compound to yield 1-acyl-sn-glycerol 3-phosphate, ethanolamine, and a proton. The liberated ethanolamine is further catabolized by ethanolamine ammonia-lyase, which converts it into acetaldehyde and ammonia. Acetaldehyde is then oxidized by acetaldehyde dehydrogenase in the presence of NAD⁺ and Coenzyme A to form acetyl-CoA, a core metabolic intermediate that feeds directly into the TCA cycle or glycolysis via the acetyl-CoA.

Pathway: 1-Acyl-sn-glycero-3-phosphoglycerol (N-C14:1) metabolism (SMP0694482)